Citrate cycle (TCA cycle) - Arthrobacter alpinus R3.8
KEGG pathway aaq00020
Organism: Arthrobacter alpinus R3.8 (Prokaryotes > Bacteria > Actinomycetota > Arthrobacter)
Projected from a reference pathway through KEGG orthologs, so not all of it need apply to this organism.
Class: Metabolism > Carbohydrate metabolism

Citrate cycle (TCA cycle, Krebs cycle) (module M00009, complete in this genome)
1) Acetyl-CoA + Oxaloacetate <=> Citrate. Citrate + CoA <=> Acetyl-CoA + H2O + Oxaloacetate (R00351, EC 2.3.3.1). Catalysed by citrate synthase: AOC05_11845.
2) Citrate <=> Isocitrate. Citrate <=> cis-Aconitate + H2O (R01325, EC 4.2.1.3). Catalysed by aconitate hydratase: acnA (AOC05_07070), acnA (AOC05_05315). Then: Isocitrate <=> cis-Aconitate + H2O (R01900, EC 4.2.1.3). Catalysed by aconitate hydratase: acnA. Alternatively: Citrate <=> Isocitrate (R01324, EC 4.2.1.3). Catalysed by aconitate hydratase: acnA.
3) Isocitrate => 2-Oxoglutarate. Isocitrate + NADP+ <=> Oxalosuccinate + NADPH + H+ (R01899, EC 1.1.1.42). Catalysed by isocitrate dehydrogenase: AOC05_02155. Then: Oxalosuccinate <=> 2-Oxoglutarate + CO2 (R00268, EC 1.1.1.42). Catalysed by isocitrate dehydrogenase: AOC05_02155. Alternatively: Isocitrate + NADP+ <=> 2-Oxoglutarate + CO2 + NADPH + H+ (R00267, EC 1.1.1.42). Catalysed by isocitrate dehydrogenase: AOC05_02155. Alternatively: Isocitrate + NAD+ <=> 2-Oxoglutarate + CO2 + NADH + H+ (R00709, EC 1.1.1.41). Catalysed by isocitrate dehydrogenase (NAD+): AOC05_08695.
4) 2-Oxoglutarate + Enzyme N6-(lipoyl)lysine => [Dihydrolipoyllysine-residue succinyltransferase] S-succinyldihydrolipoyllysine. 2-Oxoglutarate + Thiamin diphosphate <=> 3-Carboxy-1-hydroxypropyl-ThPP + CO2 (R00621, EC 1.2.4.2). Catalysed by multifunctional 2-oxoglutarate metabolism enzyme: kgd (AOC05_10455). Then: 3-Carboxy-1-hydroxypropyl-ThPP + Enzyme N6-(lipoyl)lysine <=> [Dihydrolipoyllysine-residue succinyltransferase] S-succinyldihydrolipoyllysine + Thiamin diphosphate (R03316, EC 1.2.4.2). Catalysed by multifunctional 2-oxoglutarate metabolism enzyme: kgd. Alternatively: 2-Oxoglutarate + Enzyme N6-(lipoyl)lysine <=> [Dihydrolipoyllysine-residue succinyltransferase] S-succinyldihydrolipoyllysine + CO2 (R01700, EC 1.2.4.2). Catalysed by multifunctional 2-oxoglutarate metabolism enzyme: kgd.
5) [Dihydrolipoyllysine-residue succinyltransferase] S-succinyldihydrolipoyllysine <=> Succinyl-CoA + Enzyme N6-(dihydrolipoyl)lysine. Succinyl-CoA + Enzyme N6-(dihydrolipoyl)lysine <=> CoA + [Dihydrolipoyllysine-residue succinyltransferase] S-succinyldihydrolipoyllysine (R02570, EC 2.3.1.61). Catalysed by multifunctional 2-oxoglutarate metabolism enzyme: kgd.
6) Enzyme N6-(dihydrolipoyl)lysine <=> Enzyme N6-(lipoyl)lysine. Enzyme N6-(dihydrolipoyl)lysine + NAD+ <=> Enzyme N6-(lipoyl)lysine + NADH + H+ (R07618, EC 1.8.1.4). Catalysed by dihydrolipoyl dehydrogenase: AOC05_05165.
7) Succinyl-CoA <=> Succinate. ATP + Succinate + CoA <=> ADP + Orthophosphate + Succinyl-CoA (R00405, EC 6.2.1.5). Catalysed by succinyl-CoA synthetase alpha subunit: AOC05_01705; succinyl-CoA synthetase beta subunit: AOC05_01700. Alternatively: Succinyl-CoA + Acetate <=> Acetyl-CoA + Succinate (R10343, EC 2.8.3.18). Catalysed by succinyl-CoA:acetate CoA-transferase: AOC05_02050.
8) Succinate <=> Fumarate. Quinone + Succinate <=> Hydroquinone + Fumarate (R02164, EC 1.3.5.1). Catalysed by succinate dehydrogenase flavoprotein subunit: sdhA (AOC05_05790), AOC05_02290; succinate dehydrogenase iron-sulfur subunit: AOC05_05785, AOC05_02285; succinate dehydrogenase cytochrome b subunit: AOC05_05795, AOC05_02300; succinate dehydrogenase membrane anchor subunit: AOC05_02295.
9) Fumarate <=> (S)-Malate. (S)-Malate <=> Fumarate + H2O (R01082, EC 4.2.1.2). Catalysed by fumarate hydratase, class II: aspA (AOC05_02540).
10) (S)-Malate => Oxaloacetate. (S)-Malate + NAD+ <=> Oxaloacetate + NADH + H+ (R00342, EC 1.1.1.37). Catalysed by malate dehydrogenase: AOC05_12155. Alternatively: (S)-Malate + Quinone <=> Oxaloacetate + Hydroquinone (R00361, EC 1.1.5.4). Catalysed by malate dehydrogenase (quinone): AOC05_09770.

Pyruvate oxidation, pyruvate => acetyl-CoA (module M00307, complete in this genome)
1) Pyruvate + Thiamin diphosphate => 2-(alpha-Hydroxyethyl)thiamine diphosphate. Pyruvate + Thiamin diphosphate <=> 2-(alpha-Hydroxyethyl)thiamine diphosphate + CO2 (R00014, EC 1.2.4.1). Catalysed by pyruvate dehydrogenase E1 component subunit alpha: AOC05_05770; pyruvate dehydrogenase E1 component subunit beta: AOC05_05765; pyruvate dehydrogenase E1 component: AOC05_09175.
2) 2-(alpha-Hydroxyethyl)thiamine diphosphate + Enzyme N6-(lipoyl)lysine <=> [Dihydrolipoyllysine-residue acetyltransferase] S-acetyldihydrolipoyllysine + Thiamin diphosphate (R03270, EC 1.2.4.1). Catalysed by pyruvate dehydrogenase E1 component subunit alpha: AOC05_05770; pyruvate dehydrogenase E1 component subunit beta: AOC05_05765; pyruvate dehydrogenase E1 component: AOC05_09175.
3) [Dihydrolipoyllysine-residue acetyltransferase] S-acetyldihydrolipoyllysine <=> Acetyl-CoA + Enzyme N6-(dihydrolipoyl)lysine. Acetyl-CoA + Enzyme N6-(dihydrolipoyl)lysine <=> CoA + [Dihydrolipoyllysine-residue acetyltransferase] S-acetyldihydrolipoyllysine (R02569, EC 2.3.1.12). Catalysed by pyruvate dehydrogenase E2 component (dihydrolipoyllysine-residue acetyltransferase): AOC05_05760, AOC05_05160.
Alternative to steps 1-3: Pyruvate => Acetyl-CoA. Pyruvate + CoA + NAD+ <=> Acetyl-CoA + CO2 + NADH + H+ (R00209, EC 1.2.1.104). Catalysed by pyruvate dehydrogenase E1 component subunit alpha: AOC05_05770; pyruvate dehydrogenase E1 component subunit beta: AOC05_05765; pyruvate dehydrogenase E1 component: AOC05_09175; dihydrolipoyl dehydrogenase: AOC05_05165; pyruvate dehydrogenase E2 component (dihydrolipoyllysine-residue acetyltransferase): AOC05_05760, AOC05_05160.
4) Enzyme N6-(dihydrolipoyl)lysine <=> Enzyme N6-(lipoyl)lysine. Reaction R07618 (AOC05_05165), as in step 6 of module M00009.

Further reactions
Oxaloacetate => Phosphoenolpyruvate. GTP + Oxaloacetate <=> GDP + Phosphoenolpyruvate + CO2 (R00431, EC 4.1.1.32). Catalysed by phosphoenolpyruvate carboxykinase (GTP): AOC05_18305.
Oxaloacetate => Phosphoenolpyruvate. ITP + Oxaloacetate <=> IDP + Phosphoenolpyruvate + CO2 (R00726, EC 4.1.1.32). Catalysed by phosphoenolpyruvate carboxykinase (GTP): AOC05_18305.
Pyruvate => Oxaloacetate. ATP + Pyruvate + HCO3- <=> ADP + Orthophosphate + Oxaloacetate (R00344, EC 6.4.1.1). Catalysed by pyruvate carboxylase: AOC05_04575.

Modules complete in this genome
Citrate cycle, first carbon oxidation, oxaloacetate => 2-oxoglutarate (M00010)
Citrate cycle, second carbon oxidation, 2-oxoglutarate => oxaloacetate (M00011)
Gluconeogenesis, oxaloacetate => fructose-6P (M00003)
Citrate cycle (TCA cycle, Krebs cycle) (M00009)
Pyruvate oxidation, pyruvate => acetyl-CoA (M00307)
Methylcitrate cycle (M00982)
